A KEGG organism pathway
Organism: Lacticaseibacillus paracasei ATCC 334 (Prokaryotes > Bacteria > Bacilli > Lacticaseibacillus)
Derived from the reference map by orthology, which does not show that the pathway is active here.
Only part of this genome's gene assignments is listed here.

Reactions
  1-Acyl-sn-glycerol 3-phosphate => Phosphatidate. Phosphatidate + CoA <=> 1-Acyl-sn-glycerol 3-phosphate + Acyl-CoA (R02241, EC 2.3.1.51). Catalysed by 1-acyl-sn-glycerol-3-phosphate acyltransferase: LSEI_1589.
  Glycerol => sn-Glycerol 3-phosphate. ATP + Glycerol <=> ADP + sn-Glycerol 3-phosphate (R00847, EC 2.7.1.30). Catalysed by glycerol kinase: LSEI_0662, LSEI_2657.
  Acyl phosphate + sn-Glycerol 3-phosphate => 1-Acyl-sn-glycerol 3-phosphate. Acyl phosphate + sn-Glycerol 3-phosphate <=> 1-Acyl-sn-glycerol 3-phosphate + Orthophosphate (R12241, EC 2.3.1.275). Catalysed by acyl phosphate:glycerol-3-phosphate acyltransferase: LSEI_1407.
  1,2-Diacyl-sn-glycerol => Phosphatidate. ATP + 1,2-Diacyl-sn-glycerol <=> ADP + Phosphatidate (R02240, EC 2.7.1.107). Catalysed by diacylglycerol kinase (ATP): LSEI_1060.
  1,2-Diacyl-sn-glycerol => 1,2-Diacyl-3-alpha-D-glucosyl-sn-glycerol. UDP-glucose + 1,2-Diacyl-sn-glycerol <=> UDP + 1,2-Diacyl-3-alpha-D-glucosyl-sn-glycerol (R10850, EC 2.4.1.337). Catalysed by 1,2-diacylglycerol 3-alpha-glucosyltransferase: LSEI_0861.
  Glycerone => Glycerone phosphate. Phosphoenolpyruvate + Glycerone <=> Pyruvate + Glycerone phosphate (R01012, EC 2.7.1.121). Catalysed by phosphoenolpyruvate---glycerone phosphotransferase subunit DhaK: LSEI_0421; phosphoenolpyruvate---glycerone phosphotransferase subunit DhaL: LSEI_0420; phosphoenolpyruvate---glycerone phosphotransferase subunit DhaM: LSEI_0419.
  Acyl-[acyl-carrier protein] => Acyl phosphate. Acyl-[acyl-carrier protein] + Orthophosphate <=> Acyl phosphate + Acyl-carrier protein (R12240, EC 2.3.1.274). Catalysed by phosphate acyltransferase: LSEI_1614.

This pathway is Glycerolipid metabolism - Lacticaseibacillus paracasei ATCC 334.
KEGG pathway lca00561
Class: Metabolism > Lipid metabolism
